# Cardiolipin Biosynthesis CL(20:2(11Z,14Z)/14:0/16:0/22:6(4Z,7Z,10Z,13Z,16Z,19Z)) (PW230593)

Organism: Homo sapiens
Category: Metabolic

## Description
Cardiolipin (CL) is an important component of the inner mitochondrial membrane where it constitutes about 20% of the total lipid composition. It is essential for the optimal function of numerous enzymes that are involved in mitochondrial energy metabolism (Wikipedia). Cardiolipin biosynthesis occurs mainly in the mitochondria, but there also exists an alternative synthesis route for CDP-diacylglycerol that takes place in the endoplasmic reticulum. This second route may supplement this pathway. All membrane-localized enzymes are coloured dark green in the image. First, dihydroxyacetone phosphate (or glycerone phosphate) from glycolysis is used by the cytosolic enzyme glycerol-3-phosphate dehydrogenase [NAD(+)] to synthesize sn-glycerol 3-phosphate. Second, the mitochondrial outer membrane enzyme glycerol-3-phosphate acyltransferase esterifies an acyl-group to the sn-1 position of sn-glycerol 3-phosphate to form 1-acyl-sn-glycerol 3-phosphate (lysophosphatidic acid or LPA). Third, the enzyme 1-acyl-sn-glycerol-3-phosphate acyltransferase converts LPA into phosphatidic acid (PA or 1,2-diacyl-sn-glycerol 3-phosphate) by esterifying an acyl-group to the sn-2 position of the glycerol backbone. PA is then transferred to the inner mitochondrial membrane to continue cardiolipin synthesis. Fourth, magnesium-dependent phosphatidate cytidylyltransferase catalyzes the conversion of PA into CDP-diacylglycerol. Fifth, CDP-diacylglycerol--glycerol-3-phosphate 3-phosphatidyltransferase synthesizes phosphatidylglycerophosphate (PGP). Sixth, phosphatidylglycerophosphatase and protein-tyrosine phosphatase dephosphorylates PGP to form phosphatidylglycerol (PG). Last, cardiolipin synthase catalyzes the synthesis of cardiolipin by transferring a phosphatidyl group from a second CDP-diacylglycerol to PG. It requires a divalent metal cation cofactor.

## Proteins
Glycerol-3-phosphate dehydrogenase [NAD(+)], cytoplasmic (GPD1, P21695); 1-Acyl-sn-glycerol-3-phosphate acyltransferase epsilon (AGPAT5, Q9NUQ2); Phosphatidate cytidylyltransferase 2 (CDS2, O95674); CDP-diacylglycerol--glycerol-3-phosphate 3-phosphatidyltransferase, mitochondrial (PGS1, Q32NB8); Phosphatidylglycerophosphatase and protein-tyrosine phosphatase 1 (PTPMT1, Q8WUK0); Cardiolipin synthase (CRLS1, Q9UJA2); Glycerol-3-phosphate acyltransferase

## Genes in the diagram
GPAM

## Metabolites
CDP-DG(16:0/22:6(4Z,7Z,10Z,13Z,16Z,19Z)); Coenzyme A; Cytidine monophosphate; Cytidine triphosphate; Dihydroxyacetone phosphate; Eicosadienoyl-CoA; Glycerol 3-phosphate; Hydrogen Ion; LysoPA(20:2(11Z,14Z)/0:0); NAD; NADH; PA(20:2(11Z,14Z)/14:0); PG(16:0/16:0); Phosphate; Pyrophosphate; Tetradecanoyl-CoA ; Water

## Reactions among these elements
1. Dihydroxyacetone phosphate + NADH => Glycerol 3-phosphate + NAD; enzyme: Glycerol-3-phosphate dehydrogenase [NAD(+)], cytoplasmic (GPD1)
2. Eicosadienoyl-CoA + Glycerol 3-phosphate => Coenzyme A + LysoPA(20:2(11Z,14Z)/0:0); enzyme: Glycerol-3-phosphate acyltransferase (GPAM)

## References
PMID 16678169, PMID 21173190, PMID 22409430, PMID 16460752